One subsystem of model (segrelab/GEM-hot1a3), a genome-scale metabolic model of an organism or community that the file does not name: 29 reactions and 34 genes.
The model file names no subsystems; reactions are grouped by the subsystem or pathway that their identifiers have in BiGG, VMH, KEGG or MetaCyc, so a group may be only a fragment of its pathway.

1. 4-Guanidinobutanamide amidohydrolase, EC 3.5.1.4
   H2O + 4-Guanidinobutanamide → NH3 + 4-Guanidinobutanoate  (cytosol)
   Genes: ACZ81_RS18160

2. L-arginine carboxy-lyase (agmatine-forming), EC 4.1.1.19
   L-Arginine + H+ → CO2 + Agmatine  (cytosol)
   Genes: ACZ81_RS18890

3. Agmatine iminohydrolase, EC 3.5.3.12
   H2O + Agmatine → NH3 + N-Carbamoylputrescine  (cytosol)
   Genes: ACZ81_RS18155

4. N-Carbamoylputrescine amidohydrolase, EC 3.5.1.53
   H2O + 2 H+ + N-Carbamoylputrescine → CO2 + NH3 + Putrescine  (cytosol)
   Genes: ACZ81_RS18160

5. carboxyspermidine:NADP+ oxidoreductase, EC 1.5.1.43, 1.5.1.-
   NADPH + H+ + Putrescine + L-Aspartate4-semialdehyde ⇌ H2O + NADP + (2S)-2-amino-5-[(3-aminopropyl)amino]pentanoate  (cytosol)
   Genes: ACZ81_RS15195

6. carboxyspermidine carboxy-lyase (spermidine-forming), EC 4.1.1.-, 4.1.1.96
   H+ + (2S)-2-amino-5-[(3-aminopropyl)amino]pentanoate → CO2 + Spermidine  (cytosol)
   Genes: ACZ81_RS15200

7. succinyl-CoA:L-arginine N2-succinyltransferase, EC 2.3.1.109
   L-Arginine + Succinyl-CoA → CoA + H+ + N2-Succinyl-L-arginine  (cytosol)
   Genes: ACZ81_RS01900 and ACZ81_RS12165

8. N2-succinyl-L-arginine iminohydrolase (decarboxylating), EC 2.6.1.69, 3.5.3.23
   2 H2O + 2 H+ + N2-Succinyl-L-arginine → CO2 + 2 NH3 + N2-Succinyl-L-ornithine  (cytosol)
   Genes: ACZ81_RS08435

9. N2-succinyl-L-ornithine:2-oxoglutarate 5-aminotransferase, EC 2.6.1.13, 2.6.1.81
   2-Oxoglutarate + N2-Succinyl-L-ornithine ⇌ L-Glutamate + N-Succinyl-L-glutamate 5-semialdehyde  (cytosol)
   Genes: ACZ81_RS01905

10. ATP:L-glutamate 5-phosphotransferase, EC 2.7.2.11
   ATP + L-Glutamate → ADP + L-Glutamyl 5-phosphate  (cytosol)
   Genes: ACZ81_RS19675 and ACZ81_RS09460

11. L-glutamate-5-semialdehyde:NADP+ 5-oxidoreductase (phosphorylating), EC 1.2.1.41
   NADPH + H+ + L-Glutamyl 5-phosphate → NADP + Phosphate + L-Glutamate5-semialdehyde  (cytosol)
   Genes: ACZ81_RS09465

12. L-Glutamate 5-semialdehyde:NAD+ oxidoreductase, EC 1.5.1.12, 1.2.1.88
   H2O + NAD + L-Glutamate5-semialdehyde → NADH + L-Glutamate + 2 H+  (cytosol)
   Genes: ACZ81_RS18260 or (ACZ81_RS02780 and ACZ81_RS18260)

13. Acetyl-CoA:L-glutamate N-acetyltransferase, EC 2.3.1.1
   Acetyl-CoA + L-Glutamate → CoA + H+ + N-Acetyl-L-glutamate  (cytosol)
   Genes: ACZ81_RS02035 or (ACZ81_RS15390 and ACZ81_RS12370 and ACZ81_RS04785 and ACZ81_RS12565 and ACZ81_RS06755 and ACZ81_RS19520)

14. ATP:N-acetyl-L-glutamate 5-phosphotransferase, EC 2.7.2.8
   ATP + N-Acetyl-L-glutamate ⇌ ADP + n-acetylglutamyl-phosphate  (cytosol)
   Genes: ACZ81_RS02055 or ACZ81_RS02055

15. N-acetyl-L-glutamate-5-semialdehyde:NADP+ 5-oxidoreductase (phosphrylating), EC 1.2.1.38
   NADPH + H+ + n-acetylglutamyl-phosphate → NADP + Phosphate + 2-Acetamido-5-oxopentanoate  (cytosol)
   Genes: ACZ81_RS02060

16. N-succinyl-L-glutamate amidohydrolase, EC 3.5.1.96
   H2O + N-Succinyl-L-glutamate ⇌ L-Glutamate + Succinate  (cytosol)
   Genes: ACZ81_RS07435 and ACZ81_RS09625

17. L-glutamate 5-semialdehyde dehydratase (spontaneous)
   L-Glutamate5-semialdehyde → H2O + H+ + 1-Pyrroline-5-carboxylate  (cytosol)

18. Proline dehydrogenase, EC 1.5.99.8
   FAD + L-Proline ⇌ FADH2 + 1-Pyrroline-5-carboxylate  (cytosol)
   Genes: ACZ81_RS02780

19. L-Proline:NADP+ 5-oxidoreductase, EC 1.5.1.2
   NADP + L-Proline ⇌ NADPH + 2 H+ + 1-Pyrroline-5-carboxylate  (cytosol)
   Genes: ACZ81_RS14950

20. L-Proline:NAD+ 5-oxidoreductase, EC 1.5.1.2
   NAD + L-Proline ⇌ NADH + 2 H+ + 1-Pyrroline-5-carboxylate  (cytosol)
   Genes: ACZ81_RS14950

21. N-succinyl-L-glutamate 5-semialdehyde:NAD+ oxidoreductase, EC 1.2.1.71, 1.2.1.-
   H2O + NAD + N-Succinyl-L-glutamate 5-semialdehyde → NADH + 2 H+ + N-Succinyl-L-glutamate  (cytosol)
   Genes: ACZ81_RS01895

22. N2-Acetyl-L-ornithine amidohydrolase, EC 3.5.1.14, 3.5.1.16
   H2O + N-Acetylornithine ⇌ Acetate + Ornithine  (cytosol)
   Genes: ACZ81_RS15350

23. N-acetyl-L-citrulline amidohydrolase, EC 3.5.1.16
   H2O + N-Acetyl-L-citrulline ⇌ Acetate + Citrulline  (cytosol)
   Genes: ACZ81_RS15350

24. L-ornithine ammonia-lyase (cyclizing; L-proline-forming), EC 4.3.1.12
   Ornithine → NH3 + L-Proline  (cytosol)
   Genes: ACZ81_RS11375

25. Carbamoyl-phosphate:L-ornithine carbamoyltransferase, EC 2.1.3.3
   Ornithine + Carbamoylphosphate → Phosphate + H+ + Citrulline  (cytosol)
   Genes: ACZ81_RS02050

26. 4-Aminobutyraldehyde:NAD+ oxidoreductase, EC 1.2.1.3
   H2O + NADP + 4-Aminobutanal → NADPH + 2 H+ + GABA  (cytosol)
   Genes: ACZ81_RS15990 and ACZ81_RS02375

27. 4-aminobutanal:NAD+ 1-oxidoreductase, EC 1.2.1.19, 1.2.1.-, 1.2.1.3
   H2O + NAD + 4-Aminobutanal → NADH + 2 H+ + GABA  (cytosol)
   Genes: ACZ81_RS15990 and ACZ81_RS02375

28. Urea-1-carboxylate amidohydrolase, EC 3.5.1.54
   H2O + 3 H+ + Allophanate → 2 CO2 + 2 NH3  (cytosol)
   Genes: ACZ81_RS11195 and ACZ81_RS11190

29. rxn05129
   Phosphocreatine → Phosphate + Creatinine  (cytosol)

Subsystem: Arginine and proline metabolism